Cardiolipin Biosynthesis CL(i-13:0/a-21:0/i-21:0/i-12:0) (SMP0056510, PW057428)

Organism: Homo sapiens
Category: Disease

Summary
Cardiolipin (CL) is an important component of the inner mitochondrial membrane where it constitutes about 20% of the total lipid composition. It is essential for the optimal function of numerous enzymes that are involved in mitochondrial energy metabolism. (Wikipedia) Cardiolipin biosynthesis occurs mainly in the mitochondria, but there also exists an alternative synthesis route for CDP-diacylglycerol that takes place in the endoplasmic reticulum. This second route may supplement this pathway. All membrane-localized enzymes are coloured dark green in the image. First, dihydroxyacetone phosphate (or glycerone phosphate) from glycolysis is used by the cytosolic enzyme glycerol-3-phosphate dehydrogenase [NAD(+)] to synthesize sn-glycerol 3-phosphate. Second, the mitochondrial outer membrane enzyme glycerol-3-phosphate acyltransferase esterifies an acyl-group to the sn-1 position of sn-glycerol 3-phosphate to form 1-acyl-sn-glycerol 3-phosphate (lysophosphatidic acid or LPA). Third, the enzyme 1-acyl-sn-glycerol-3-phosphate acyltransferase converts LPA into phosphatidic acid (PA or 1,2-diacyl-sn-glycerol 3-phosphate) by esterifying an acyl-group to the sn-2 position of the glycerol backbone. PA is then transferred to the inner mitochondrial membrane to continue cardiolipin synthesis. Fourth, magnesium-dependent phosphatidate cytidylyltransferase catalyzes the conversion of PA into CDP-diacylglycerol. Fifth, CDP-diacylglycerol--glycerol-3-phosphate 3-phosphatidyltransferase synthesizes phosphatidylglycerophosphate (PGP). Sixth, phosphatidylglycerophosphatase and protein-tyrosine phosphatase dephosphorylates PGP to form phosphatidylglycerol (PG). Last, cardiolipin synthase catalyzes the synthesis of cardiolipin by transferring a phosphatidyl group from a second CDP-diacylglycerol to PG. It requires a divalent metal cation cofactor. Newly synthesized cardiolipins undergo remodeling, a process carried out by the enzyme tafazzin. A mutated tafazzin gene disrupts this post-synthetic remodeling and causes Barth syndrome (BTHS), an X-linked human disease (PMID: 16973164). BTHS patients seem to lack acyl specificity and consequently, many potential cardiolipin species can exist (PMID: 16226238).

Steps
1. NADH + Dihydroxyacetone phosphate + Hydrogen Ion => NAD + Glycerol 3-phosphate; enzyme: Glycerol-3-phosphate dehydrogenase [NAD(+)], cytoplasmic (GPD1)
2. Isotridecanoyl-CoA + Glycerol 3-phosphate => Coenzyme A + LPA(i-13:0/0:0); enzyme: Glycerol-3-phosphate acyltransferase 1, mitochondrial (GPAM)
3. LPA(i-13:0/0:0) + Anteisoheneicosanoyl-CoA => Coenzyme A + PA(i-13:0/a-21:0); enzyme: 1-acyl-sn-glycerol-3-phosphate acyltransferase epsilon (AGPAT5)
4. Cytidine triphosphate + PA(i-13:0/a-21:0) => Pyrophosphate + CDP-DG(i-13:0/a-21:0); enzyme: Phosphatidate cytidylyltransferase 2 (CDS2); EC 2.7.7.41
5. CDP-DG(i-13:0/a-21:0) + Glycerol 3-phosphate => Cytidine monophosphate + PGP(i-13:0/a-21:0); enzyme: CDP-diacylglycerol--glycerol-3-phosphate 3-phosphatidyltransferase, mitochondrial (PGS1); EC 2.7.8.5
6. PGP(i-13:0/a-21:0) + Water => PG(i-13:0/a-21:0) + Phosphate; enzyme: Phosphatidylglycerophosphatase and protein-tyrosine phosphatase 1 (PTPMT1)
7. CDP-DG(i-21:0/i-12:0) + PG(i-13:0/a-21:0) => Cytidine monophosphate + CL(i-13:0/a-21:0/i-21:0/i-12:0); enzyme: Cardiolipin synthase (CRLS1)

Linked pathways
Glycolysis via Dihydroxyacetone phosphate

Proteins
Phosphatidate cytidylyltransferase 2 (CDS2, O95674); Cardiolipin synthase (CRLS1, Q9UJA2); CDP-diacylglycerol--glycerol-3-phosphate 3-phosphatidyltransferase, mitochondrial (PGS1, Q32NB8); Glycerol-3-phosphate acyltransferase 1, mitochondrial (GPAM, Q9HCL2); Glycerol-3-phosphate dehydrogenase [NAD(+)], cytoplasmic (GPD1, P21695); Phosphatidylglycerophosphatase and protein-tyrosine phosphatase 1 (PTPMT1, Q8WUK0); 1-acyl-sn-glycerol-3-phosphate acyltransferase epsilon (AGPAT5, Q9NUQ2)

Metabolites
Anteisoheneicosanoyl-CoA; CDP-DG(i-13:0/a-21:0); CDP-DG(i-21:0/i-12:0); CL(i-13:0/a-21:0/i-21:0/i-12:0); Coenzyme A; Cytidine monophosphate; Cytidine triphosphate; Dihydroxyacetone phosphate; Glycerol 3-phosphate; Hydrogen Ion; Isotridecanoyl-CoA; LPA(i-13:0/0:0); NAD; NADH; PA(i-13:0/a-21:0); PG(i-13:0/a-21:0); PGP(i-13:0/a-21:0); Phosphate; Pyrophosphate; Water

References
PMID 16678169, PMID 21173190, PMID 22409430, PMID 18238778, PMID 16460752, PMID 24549054, PMID 7772607, PMID 14702039, PMID 17974005